Cardiolipin Biosynthesis CL(22:6(4Z,7Z,10Z,13Z,16Z,19Z)/22:6(4Z,7Z,10Z,13Z,16Z,19Z)/18:4(6Z,9Z,12Z,15Z)/16:1(9Z)) (SMP0287974)

Organism: Homo sapiens
Category: Metabolite Pathway / Metabolic

Summary
Cardiolipin (CL) is an important component of the inner mitochondrial membrane where it constitutes about 20% of the total lipid composition. It is essential for the optimal function of numerous enzymes that are involved in mitochondrial energy metabolism (Wikipedia). Cardiolipin biosynthesis occurs mainly in the mitochondria, but there also exists an alternative synthesis route for CDP-diacylglycerol that takes place in the endoplasmic reticulum. This second route may supplement this pathway. All membrane-localized enzymes are coloured dark green in the image. First, dihydroxyacetone phosphate (or glycerone phosphate) from glycolysis is used by the cytosolic enzyme glycerol-3-phosphate dehydrogenase [NAD(+)] to synthesize sn-glycerol 3-phosphate. Second, the mitochondrial outer membrane enzyme glycerol-3-phosphate acyltransferase esterifies an acyl-group to the sn-1 position of sn-glycerol 3-phosphate to form 1-acyl-sn-glycerol 3-phosphate (lysophosphatidic acid or LPA). Third, the enzyme 1-acyl-sn-glycerol-3-phosphate acyltransferase converts LPA into phosphatidic acid (PA or 1,2-diacyl-sn-glycerol 3-phosphate) by esterifying an acyl-group to the sn-2 position of the glycerol backbone. PA is then transferred to the inner mitochondrial membrane to continue cardiolipin synthesis. Fourth, magnesium-dependent phosphatidate cytidylyltransferase catalyzes the conversion of PA into CDP-diacylglycerol. Fifth, CDP-diacylglycerol--glycerol-3-phosphate 3-phosphatidyltransferase synthesizes phosphatidylglycerophosphate (PGP). Sixth, phosphatidylglycerophosphatase and protein-tyrosine phosphatase dephosphorylates PGP to form phosphatidylglycerol (PG). Last, cardiolipin synthase catalyzes the synthesis of cardiolipin by transferring a phosphatidyl group from a second CDP-diacylglycerol to PG. It requires a divalent metal cation cofactor.

Reactions among these elements
1. Dihydroxyacetone phosphate + NADH => Glycerol 3-phosphate + NAD; enzyme: Glycerol-3-phosphate dehydrogenase [NAD(+)], cytoplasmic (GPD1)
2. Docosahexaenoyl-CoA + Glycerol 3-phosphate => Coenzyme A + LysoPA(22:6(4Z,7Z,10Z,13Z,16Z,19Z)/0:0); enzyme: Glycerol-3-phosphate acyltransferase (GPAM)
3. LysoPA(22:6(4Z,7Z,10Z,13Z,16Z,19Z)/0:0) + Docosahexaenoyl-CoA => PA(22:6(4Z,7Z,10Z,13Z,16Z,19Z)/22:6(4Z,7Z,10Z,13Z,16Z,19Z)) + Coenzyme A; enzyme: 1-Acyl-sn-glycerol-3-phosphate acyltransferase epsilon (AGPAT5)
4. Cytidine triphosphate + PA(22:6(4Z,7Z,10Z,13Z,16Z,19Z)/22:6(4Z,7Z,10Z,13Z,16Z,19Z)) => Pyrophosphate + CDP-DG(22:6(4Z,7Z,10Z,13Z,16Z,19Z)/22:6(4Z,7Z,10Z,13Z,16Z,19Z)); enzyme: Phosphatidate cytidylyltransferase 2 (CDS2)
5. CDP-DG(22:6(4Z,7Z,10Z,13Z,16Z,19Z)/22:6(4Z,7Z,10Z,13Z,16Z,19Z)) + Glycerol 3-phosphate => PGP(22:6(4Z,7Z,10Z,13Z,16Z,19Z)/22:6(4Z,7Z,10Z,13Z,16Z,19Z)) + Cytidine monophosphate; enzyme: CDP-diacylglycerol--glycerol-3-phosphate 3-phosphatidyltransferase, mitochondrial (PGS1)

Proteins
Glycerol-3-phosphate dehydrogenase [NAD(+)], cytoplasmic (GPD1, P21695); 1-Acyl-sn-glycerol-3-phosphate acyltransferase epsilon (AGPAT5, Q9NUQ2); Phosphatidate cytidylyltransferase 2 (CDS2, O95674); CDP-diacylglycerol--glycerol-3-phosphate 3-phosphatidyltransferase, mitochondrial (PGS1, Q32NB8); Phosphatidylglycerophosphatase and protein-tyrosine phosphatase 1 (PTPMT1, Q8WUK0); Cardiolipin synthase (CRLS1, Q9UJA2); Glycerol-3-phosphate acyltransferase

Genes in the diagram
GPAM

Metabolites
CDP-DG(22:6(4Z,7Z,10Z,13Z,16Z,19Z)/22:6(4Z,7Z,10Z,13Z,16Z,19Z)); Coenzyme A; Cytidine monophosphate; Cytidine triphosphate; Dihydroxyacetone phosphate; Docosahexaenoyl-CoA; Glycerol 3-phosphate; Hydrogen Ion; LysoPA(22:6(4Z,7Z,10Z,13Z,16Z,19Z)/0:0); NAD; NADH; PA(22:6(4Z,7Z,10Z,13Z,16Z,19Z)/22:6(4Z,7Z,10Z,13Z,16Z,19Z)); PG(16:0/16:0); PGP(22:6(4Z,7Z,10Z,13Z,16Z,19Z)/22:6(4Z,7Z,10Z,13Z,16Z,19Z)); Phosphate; Pyrophosphate; Water

References
PMID 16678169, PMID 21173190, PMID 22409430, PMID 16460752, PMID 24549054, PMID 7772607, PMID 14702039, PMID 17974005